Cardiolipin Biosynthesis CL(15:0/i-17:0/19:0/21:0) (SMP0663702)

Organism: Rattus norvegicus
Category: Metabolite Pathway / Metabolic
Propagated by homology from SMP0223189

Summary:
Cardiolipin (CL) is an important component of the inner mitochondrial membrane where it constitutes about 20% of the total lipid composition. It is essential for the optimal function of numerous enzymes that are involved in mitochondrial energy metabolism (Wikipedia). Cardiolipin biosynthesis occurs mainly in the mitochondria, but there also exists an alternative synthesis route for CDP-diacylglycerol that takes place in the endoplasmic reticulum. This second route may supplement this pathway. All membrane-localized enzymes are coloured dark green in the image. First, dihydroxyacetone phosphate (or glycerone phosphate) from glycolysis is used by the cytosolic enzyme glycerol-3-phosphate dehydrogenase [NAD(+)] to synthesize sn-glycerol 3-phosphate. Second, the mitochondrial outer membrane enzyme glycerol-3-phosphate acyltransferase esterifies an acyl-group to the sn-1 position of sn-glycerol 3-phosphate to form 1-acyl-sn-glycerol 3-phosphate (lysophosphatidic acid or LPA). Third, the enzyme 1-acyl-sn-glycerol-3-phosphate acyltransferase converts LPA into phosphatidic acid (PA or 1,2-diacyl-sn-glycerol 3-phosphate) by esterifying an acyl-group to the sn-2 position of the glycerol backbone. PA is then transferred to the inner mitochondrial membrane to continue cardiolipin synthesis. Fourth, magnesium-dependent phosphatidate cytidylyltransferase catalyzes the conversion of PA into CDP-diacylglycerol. Fifth, CDP-diacylglycerol--glycerol-3-phosphate 3-phosphatidyltransferase synthesizes phosphatidylglycerophosphate (PGP). Sixth, phosphatidylglycerophosphatase and protein-tyrosine phosphatase dephosphorylates PGP to form phosphatidylglycerol (PG). Last, cardiolipin synthase catalyzes the synthesis of cardiolipin by transferring a phosphatidyl group from a second CDP-diacylglycerol to PG. It requires a divalent metal cation cofactor.

References:
PMID 15057822, PMID 22673903, PMID 15489334, PMID 15632090